A KEGG organism pathway
Organism: Novosphingobium sp. ES2-1 (Prokaryotes > Bacteria > Alphaproteobacteria > Novosphingobium)
The steps and any description are KEGG's general ones. This genome's genes are matched to them by orthology.
Only part of this genome's gene assignments is listed here.

Reaction sequence 1
1) L-Glutamate => L-Glutamyl 5-phosphate. ATP + L-Glutamate <=> ADP + L-Glutamyl 5-phosphate (R00239, EC 2.7.2.11). Catalysed by glutamate 5-kinase: IM701_10965.
2) L-Glutamyl 5-phosphate => L-Glutamate 5-semialdehyde. L-Glutamate 5-semialdehyde + Orthophosphate + NADP+ <=> L-Glutamyl 5-phosphate + NADPH + H+ (R03313, EC 1.2.1.41). Catalysed by glutamate-5-semialdehyde dehydrogenase: IM701_14900.
3) L-Glutamate 5-semialdehyde <=> (S)-1-Pyrroline-5-carboxylate. L-Glutamate 5-semialdehyde <=> (S)-1-Pyrroline-5-carboxylate + H2O (R03314). Non-enzymatic.
4) (S)-1-Pyrroline-5-carboxylate <=> L-Proline. L-Proline + NADP+ <=> (S)-1-Pyrroline-5-carboxylate + NADPH + H+ (R01251, EC 1.5.1.2). Catalysed by pyrroline-5-carboxylate reductase: proC (IM701_10990).

Reaction sequence 2
1) L-Proline => (S)-1-Pyrroline-5-carboxylate. L-Proline + Quinone <=> (S)-1-Pyrroline-5-carboxylate + Hydroquinone (R01253, EC 1.5.5.2). Catalysed by RHH-type transcriptional regulator, proline utilization regulon repressor / proline dehydrogenase / delta 1-pyrroline-5-carboxylate dehydrogenase: putA (IM701_09860).
2) (S)-1-Pyrroline-5-carboxylate <=> L-Glutamate 5-semialdehyde. L-Glutamate 5-semialdehyde <=> (S)-1-Pyrroline-5-carboxylate + H2O (R03314). Non-enzymatic.
3) L-Glutamate 5-semialdehyde => L-Glutamate. L-Glutamate 5-semialdehyde + NADP+ + H2O <=> L-Glutamate + NADPH + H+ (R13148, EC 1.2.1.88). Catalysed by RHH-type transcriptional regulator, proline utilization regulon repressor / proline dehydrogenase / delta 1-pyrroline-5-carboxylate dehydrogenase: putA.

Reaction sequence 3 (genes listed for only part of it)
1) L-Arginine => N2-Succinyl-L-arginine. Succinyl-CoA + L-Arginine <=> CoA + N2-Succinyl-L-arginine (R00832, EC 2.3.1.109). Catalysed by arginine N-succinyltransferase: IM701_12030.
2) N2-Succinyl-L-arginine => N2-Succinyl-L-ornithine. N2-Succinyl-L-arginine + 2 H2O <=> N2-Succinyl-L-ornithine + CO2 + 2 Ammonia (R04189, EC 3.5.3.23). Catalysed by succinylarginine dihydrolase: IM701_12035.
3) N2-Succinyl-L-ornithine => N-Succinyl-L-glutamate 5-semialdehyde. Reaction R04217.
4) N-Succinyl-L-glutamate 5-semialdehyde => N-Succinyl-L-glutamate. N-Succinyl-L-glutamate 5-semialdehyde + NAD+ + H2O <=> N-Succinyl-L-glutamate + NADH + H+ (R05049, EC 1.2.1.71). Catalysed by succinylglutamic semialdehyde dehydrogenase: astD (IM701_03380).
5) N-Succinyl-L-glutamate => L-Glutamate. Reaction R00411.

Reaction sequence 4 (genes listed for only part of it)
1) L-Arginine => Agmatine. Reaction R00566.
2) Agmatine => Putrescine. Reaction R01157.
3) New starting compound: S-Adenosyl-L-methionine => S-Adenosylmethioninamine. S-Adenosyl-L-methionine + H+ <=> S-Adenosylmethioninamine + CO2 (R00178, EC 4.1.1.50). Catalysed by S-adenosylmethionine decarboxylase: speD (IM701_15850).
4) S-Adenosylmethioninamine + Putrescine => Spermidine. S-Adenosylmethioninamine + Putrescine <=> 5'-Methylthioadenosine + Spermidine (R01920, EC 2.5.1.16). Catalysed by spermidine synthase: IM701_15860.

Further reactions
  N4-Acetylaminobutanal => 4-Acetamidobutanoate. N4-Acetylaminobutanal + NAD+ + H2O <=> 4-Acetamidobutanoate + NADH + H+ (R05050, EC 1.2.1.3). Catalysed by aldehyde dehydrogenase (NAD+): IM701_05120, IM701_11195, IM701_16415.
  (S)-1-Pyrroline-5-carboxylate <=> L-Proline. L-Proline + NAD+ <=> (S)-1-Pyrroline-5-carboxylate + NADH + H+ (R01248, EC 1.5.1.2). Catalysed by pyrroline-5-carboxylate reductase: proC.
  L-Ornithine => Putrescine. L-Ornithine <=> Putrescine + CO2 (R00670, EC 4.1.1.17). Catalysed by ornithine decarboxylase: IM701_08820.
  N(omega)-Hydroxyarginine => Nitric oxide. 2 N(omega)-Hydroxyarginine + Reduced flavodoxin + 2 Oxygen <=> 2 L-Citrulline + 2 Nitric oxide + Oxidized flavodoxin + 2 H2O (R11713, EC 1.14.14.47). Catalysed by nitric-oxide synthase, bacterial: IM701_19410.
  4-Guanidinobutanamide => 4-Guanidinobutanoate. 4-Guanidinobutanamide + H2O <=> 4-Guanidinobutanoate + Ammonia (R03180, EC 3.5.1.4). Catalysed by amidase: IM701_16515.
  L-Arginine => N(omega)-Hydroxyarginine. 2 L-Arginine + 2 Reduced flavodoxin + 2 Oxygen <=> 2 N(omega)-Hydroxyarginine + 2 Oxidized flavodoxin + 2 H2O (R11712, EC 1.14.14.47). Catalysed by nitric-oxide synthase, bacterial: IM701_19410.
  Agmatine => N-Carbamoylputrescine. Agmatine + H2O <=> N-Carbamoylputrescine + Ammonia (R01416, EC 3.5.3.12). Catalysed by agmatine deiminase: IM701_01975.
  N-Carbamoylputrescine => Putrescine. N-Carbamoylputrescine + H2O <=> Putrescine + CO2 + Ammonia (R01152, EC 3.5.1.53). Catalysed by N-carbamoylputrescine amidase: aguB (IM701_01645).
  4-Aminobutyraldehyde => 4-Aminobutanoate. 4-Aminobutyraldehyde + NADP+ + H2O <=> 4-Aminobutanoate + NADPH + H+ (R01986, EC 1.2.1.3). Catalysed by aldehyde dehydrogenase (NAD+): IM701_05120, IM701_11195, IM701_16415.
  4-Aminobutyraldehyde => 4-Aminobutanoate. 4-Aminobutyraldehyde + NAD+ + H2O <=> 4-Aminobutanoate + NADH + H+ (R02549, EC 1.2.1.3). Catalysed by aldehyde dehydrogenase (NAD+): IM701_05120, IM701_11195, IM701_16415.
  Agmatine => N1-[(S)-3-amino-3-carboxypropyl]agmatine. N1-[(S)-3-amino-3-carboxypropyl]agmatine + NADP+ + H2O <=> Agmatine + L-Aspartate 4-semialdehyde + NADPH + H+ (R13291, EC 1.5.1.55). Catalysed by carboxyaminopropylagmatine dehydrogenase: IM701_08835.
  N1-[(S)-3-amino-3-carboxypropyl]agmatine => N1-(3-Aminopropyl)agmatine. N1-[(S)-3-amino-3-carboxypropyl]agmatine <=> N1-(3-Aminopropyl)agmatine + CO2 (R13284, EC 4.1.1.127). Catalysed by carboxyaminopropylagmatine decarboxylase: IM701_08830.
  N-Methylhydantoin <=> N-Carbamoylsarcosine. ATP + N-Methylhydantoin + 2 H2O <=> ADP + Orthophosphate + N-Carbamoylsarcosine (R03187, EC 3.5.2.14). Catalysed by N-methylhydantoinase A: IM701_00070; N-methylhydantoinase B: IM701_00065.
  L-Glutamate 5-semialdehyde => L-Glutamate. L-Glutamate 5-semialdehyde + NAD+ + H2O <=> L-Glutamate + NADH + H+ (R00245, EC 1.2.1.88). Catalysed by RHH-type transcriptional regulator, proline utilization regulon repressor / proline dehydrogenase / delta 1-pyrroline-5-carboxylate dehydrogenase: putA.
  (S)-1-Pyrroline-5-carboxylate => L-Glutamate. (S)-1-Pyrroline-5-carboxylate + NAD+ + 2 H2O <=> L-Glutamate + NADH + H+ (R00707, EC 1.2.1.88). Catalysed by RHH-type transcriptional regulator, proline utilization regulon repressor / proline dehydrogenase / delta 1-pyrroline-5-carboxylate dehydrogenase: putA.
  L-Proline => Hydroxyproline. L-Proline + 2-Oxoglutarate + Oxygen <=> Hydroxyproline + Succinate + CO2 (R01252, EC 1.14.11.2). Catalysed by prolyl 4-hydroxylase: IM701_05655, IM701_10490.
  L-1-Pyrroline-3-hydroxy-5-carboxylate => Hydroxyproline. Hydroxyproline + NAD+ <=> L-1-Pyrroline-3-hydroxy-5-carboxylate + NADH + H+ (R03291, EC 1.5.1.2). Catalysed by pyrroline-5-carboxylate reductase: proC.
  L-1-Pyrroline-3-hydroxy-5-carboxylate => Hydroxyproline. Hydroxyproline + NADP+ <=> L-1-Pyrroline-3-hydroxy-5-carboxylate + NADPH + H+ (R03293, EC 1.5.1.2). Catalysed by pyrroline-5-carboxylate reductase: proC.
  L-4-Hydroxyglutamate semialdehyde => L-erythro-4-Hydroxyglutamate. L-erythro-4-Hydroxyglutamate + NADH + H+ <=> L-4-Hydroxyglutamate semialdehyde + NAD+ + H2O (R05051, EC 1.2.1.88). Catalysed by RHH-type transcriptional regulator, proline utilization regulon repressor / proline dehydrogenase / delta 1-pyrroline-5-carboxylate dehydrogenase: putA.
  L-erythro-4-Hydroxyglutamate => (4R)-4-Hydroxy-2-oxoglutarate. L-erythro-4-Hydroxyglutamate + 2-Oxoglutarate <=> (4R)-4-Hydroxy-2-oxoglutarate + L-Glutamate (R05052, EC 2.6.1.1). Catalysed by aspartate aminotransferase: IM701_01290.
  L-1-Pyrroline-3-hydroxy-5-carboxylate => L-erythro-4-Hydroxyglutamate. L-1-Pyrroline-3-hydroxy-5-carboxylate + NAD+ + 2 H2O <=> L-erythro-4-Hydroxyglutamate + NADH + H+ (R04444, EC 1.2.1.88). Catalysed by RHH-type transcriptional regulator, proline utilization regulon repressor / proline dehydrogenase / delta 1-pyrroline-5-carboxylate dehydrogenase: putA.
  L-1-Pyrroline-3-hydroxy-5-carboxylate => L-erythro-4-Hydroxyglutamate. L-1-Pyrroline-3-hydroxy-5-carboxylate + NADP+ + 2 H2O <=> L-erythro-4-Hydroxyglutamate + NADPH + H+ (R04445, EC 1.2.1.88). Catalysed by RHH-type transcriptional regulator, proline utilization regulon repressor / proline dehydrogenase / delta 1-pyrroline-5-carboxylate dehydrogenase: putA.

The pathway described above: Arginine and proline metabolism - Novosphingobium sp. ES2-1
KEGG pathway novo00330
Class: Metabolism > Amino acid metabolism

Modules complete in this genome
  Proline biosynthesis, glutamate => proline (M00015)
  Proline degradation, proline => glutamate (M00970)
